A KEGG organism pathway
Organism: Pseudomonas fuscovaginae (Prokaryotes > Bacteria > other Gammaproteobacteria > Pseudomonas)
The steps and any description are KEGG's general ones. This genome's genes are matched to them by orthology.
Only part of this genome's gene assignments is listed here. (part 1 of 2)

Reaction sequence 1 (genes listed for only part of it):
1. 5-Phospho-alpha-D-ribose 1-diphosphate <=> 1-(5-Phospho-D-ribosyl)-ATP. 1-(5-Phospho-D-ribosyl)-ATP + Diphosphate <=> ATP + 5-Phospho-alpha-D-ribose 1-diphosphate (R01071, EC 2.4.2.17). Catalysed by ATP phosphoribosyltransferase: hisG (NLK61_18325).
2. 1-(5-Phospho-D-ribosyl)-ATP <=> Phosphoribosyl-AMP. 1-(5-Phospho-D-ribosyl)-ATP + H2O <=> Phosphoribosyl-AMP + Diphosphate (R04035, EC 3.6.1.31). Catalysed by phosphoribosyl-ATP pyrophosphohydrolase: NLK61_11405.
3. Phosphoribosyl-AMP <=> 5-(5-Phospho-D-ribosylaminoformimino)-1-(5-phosphoribosyl)-imidazole-4-carboxamide. Phosphoribosyl-AMP + H2O <=> 5-(5-Phospho-D-ribosylaminoformimino)-1-(5-phosphoribosyl)-imidazole-4-carboxamide (R04037, EC 3.5.4.19). Catalysed by phosphoribosyl-AMP cyclohydrolase: hisI (NLK61_11400).
4. 5-(5-Phospho-D-ribosylaminoformimino)-1-(5-phosphoribosyl)-imidazole-4-carboxamide <=> N-(5'-Phospho-D-1'-ribulosylformimino)-5-amino-1-(5''-phospho-D-ribosyl)-4-imidazolecarboxamide (R04640, EC 5.3.1.16). Catalysed by phosphoribosylformimino-5-aminoimidazole carboxamide ribotide isomerase: hisA (NLK61_11675).
5. N-(5'-Phospho-D-1'-ribulosylformimino)-5-amino-1-(5''-phospho-D-ribosyl)-4-imidazolecarboxamide <=> D-erythro-1-(Imidazol-4-yl)glycerol 3-phosphate. N-(5'-Phospho-D-1'-ribulosylformimino)-5-amino-1-(5''-phospho-D-ribosyl)-4-imidazolecarboxamide + L-Glutamine <=> D-erythro-1-(Imidazol-4-yl)glycerol 3-phosphate + 1-(5'-Phosphoribosyl)-5-amino-4-imidazolecarboxamide + L-Glutamate (R04558, EC 4.3.2.10). Catalysed by imidazole glycerol-phosphate synthase subunit HisF: hisF (NLK61_11670); imidazole glycerol-phosphate synthase subunit HisH: hisH (NLK61_11685).
6. D-erythro-1-(Imidazol-4-yl)glycerol 3-phosphate <=> 3-(Imidazol-4-yl)-2-oxopropyl phosphate. D-erythro-1-(Imidazol-4-yl)glycerol 3-phosphate <=> 3-(Imidazol-4-yl)-2-oxopropyl phosphate + H2O (R03457, EC 4.2.1.19). Catalysed by imidazoleglycerol-phosphate dehydratase: hisB (NLK61_11690).
7. 3-(Imidazol-4-yl)-2-oxopropyl phosphate <=> L-Histidinol phosphate. L-Histidinol phosphate + 2-Oxoglutarate <=> 3-(Imidazol-4-yl)-2-oxopropyl phosphate + L-Glutamate (R03243, EC 2.6.1.9). Catalysed by histidinol-phosphate aminotransferase: hisC (NLK61_18335).
8. L-Histidinol phosphate <=> L-Histidinol. Reaction R03013.
9. L-Histidinol <=> L-Histidinal. L-Histidinol + NAD+ <=> L-Histidinal + NADH + H+ (R03012, EC 1.1.1.23). Catalysed by histidinol dehydrogenase: hisD (NLK61_18330).
10. L-Histidinal <=> L-Histidine. L-Histidinal + H2O + NAD+ <=> L-Histidine + NADH + H+ (R01163, EC 1.1.1.23). Catalysed by histidinol dehydrogenase: hisD.

Reaction sequence 2:
1. D-Glyceraldehyde 3-phosphate + Pyruvate <=> 1-Deoxy-D-xylulose 5-phosphate. Pyruvate + D-Glyceraldehyde 3-phosphate <=> 1-Deoxy-D-xylulose 5-phosphate + CO2 (R05636, EC 2.2.1.7). Catalysed by 1-deoxy-D-xylulose-5-phosphate synthase: dxs (NLK61_17055), dxs (NLK61_27615).
2. 1-Deoxy-D-xylulose 5-phosphate <=> 2-C-Methyl-D-erythritol 4-phosphate. 2-C-Methyl-D-erythritol 4-phosphate + NADP+ <=> 1-Deoxy-D-xylulose 5-phosphate + NADPH + H+ (R05688, EC 1.1.1.267). Catalysed by 1-deoxy-D-xylulose-5-phosphate reductoisomerase: ispC (NLK61_07285).
3. 2-C-Methyl-D-erythritol 4-phosphate <=> 4-(Cytidine 5'-diphospho)-2-C-methyl-D-erythritol. 2-C-Methyl-D-erythritol 4-phosphate + CTP <=> 4-(Cytidine 5'-diphospho)-2-C-methyl-D-erythritol + Diphosphate (R05633, EC 2.7.7.60). Catalysed by 2-C-methyl-D-erythritol 4-phosphate cytidylyltransferase: ispD (NLK61_07205).
4. 4-(Cytidine 5'-diphospho)-2-C-methyl-D-erythritol <=> 2-Phospho-4-(cytidine 5'-diphospho)-2-C-methyl-D-erythritol. 4-(Cytidine 5'-diphospho)-2-C-methyl-D-erythritol + ATP <=> 2-Phospho-4-(cytidine 5'-diphospho)-2-C-methyl-D-erythritol + ADP (R05634, EC 2.7.1.148). Catalysed by 4-diphosphocytidyl-2-C-methyl-D-erythritol kinase: ispE (NLK61_18015).
5. 2-Phospho-4-(cytidine 5'-diphospho)-2-C-methyl-D-erythritol <=> 2-C-Methyl-D-erythritol 2,4-cyclodiphosphate. 2-Phospho-4-(cytidine 5'-diphospho)-2-C-methyl-D-erythritol <=> 2-C-Methyl-D-erythritol 2,4-cyclodiphosphate + CMP (R05637, EC 4.6.1.12). Catalysed by 2-C-methyl-D-erythritol 2,4-cyclodiphosphate synthase: ispF (NLK61_07185).
6. 2-C-Methyl-D-erythritol 2,4-cyclodiphosphate <=> 1-Hydroxy-2-methyl-2-butenyl 4-diphosphate. 2-C-Methyl-D-erythritol 2,4-cyclodiphosphate + 2 Reduced ferredoxin <=> 1-Hydroxy-2-methyl-2-butenyl 4-diphosphate + H2O + 2 Oxidized ferredoxin (R08689, EC 1.17.7.1). Catalysed by (E)-4-hydroxy-3-methylbut-2-enyl-diphosphate synthase: ispG (NLK61_07885). Alternatively: 1-Hydroxy-2-methyl-2-butenyl 4-diphosphate + H2O + Oxidized flavodoxin <=> 2-C-Methyl-D-erythritol 2,4-cyclodiphosphate + Reduced flavodoxin (R10859, EC 1.17.7.3). Catalysed by (E)-4-hydroxy-3-methylbut-2-enyl-diphosphate synthase: ispG.
7. 1-Hydroxy-2-methyl-2-butenyl 4-diphosphate <=> Isopentenyl diphosphate. 1-Hydroxy-2-methyl-2-butenyl 4-diphosphate + 2 Reduced ferredoxin + 2 H+ <=> Isopentenyl diphosphate + 2 Oxidized ferredoxin + H2O (R05884, EC 1.17.7.4). Catalysed by 4-hydroxy-3-methylbut-2-en-1-yl diphosphate reductase: ispH (NLK61_09085).
8. Isopentenyl diphosphate <=> Dimethylallyl diphosphate (R01123, EC 5.3.3.2). Catalysed by isopentenyl-diphosphate Delta-isomerase: idi (NLK61_27610).

Reaction sequence 3 (genes listed for only part of it):
1. Pyruvate <=> (S)-2-Acetolactate. (S)-2-Acetolactate + CO2 <=> 2 Pyruvate (R00226, EC 2.2.1.6). Catalysed by acetolactate synthase I/III small subunit: ilvN (NLK61_17690).
2. (S)-2-Acetolactate <=> 3-Hydroxy-3-methyl-2-oxobutanoic acid (R05071, EC 1.1.1.86). Catalysed by ketol-acid reductoisomerase: ilvC (NLK61_17695).
3. 3-Hydroxy-3-methyl-2-oxobutanoic acid <=> (R)-2,3-Dihydroxy-3-methylbutanoate. (R)-2,3-Dihydroxy-3-methylbutanoate + NADP+ <=> 3-Hydroxy-3-methyl-2-oxobutanoic acid + NADPH + H+ (R04440, EC 1.1.1.86). Catalysed by ketol-acid reductoisomerase: ilvC.
  Alternative to steps 2-3: (S)-2-Acetolactate => (R)-2,3-Dihydroxy-3-methylbutanoate. (R)-2,3-Dihydroxy-3-methylbutanoate + NADP+ <=> (S)-2-Acetolactate + NADPH + H+ (R04439, EC 1.1.1.86). Catalysed by ketol-acid reductoisomerase: ilvC.
4. (R)-2,3-Dihydroxy-3-methylbutanoate <=> 3-Methyl-2-oxobutanoic acid. (R)-2,3-Dihydroxy-3-methylbutanoate <=> 3-Methyl-2-oxobutanoic acid + H2O (R04441, EC 4.2.1.9). Catalysed by dihydroxy-acid dehydratase: ilvD (NLK61_15305).
5. 3-Methyl-2-oxobutanoic acid <=> L-Valine. Reaction R01214.
6. New starting compound: 2-Oxobutanoate <=> (S)-2-Aceto-2-hydroxybutanoate. Pyruvate + 2-Oxobutanoate <=> (S)-2-Aceto-2-hydroxybutanoate + CO2 (R08648, EC 2.2.1.6). Catalysed by acetolactate synthase I/III small subunit: ilvN.
7. (S)-2-Aceto-2-hydroxybutanoate <=> (R)-3-Hydroxy-3-methyl-2-oxopentanoate (R05069, EC 1.1.1.86). Catalysed by ketol-acid reductoisomerase: ilvC.
8. (R)-3-Hydroxy-3-methyl-2-oxopentanoate <=> (R)-2,3-Dihydroxy-3-methylpentanoate. (R)-2,3-Dihydroxy-3-methylpentanoate + NADP+ <=> (R)-3-Hydroxy-3-methyl-2-oxopentanoate + NADPH + H+ (R05068, EC 1.1.1.86). Catalysed by ketol-acid reductoisomerase: ilvC.
9. (R)-2,3-Dihydroxy-3-methylpentanoate <=> (S)-3-Methyl-2-oxopentanoic acid. (R)-2,3-Dihydroxy-3-methylpentanoate <=> (S)-3-Methyl-2-oxopentanoic acid + H2O (R05070, EC 4.2.1.9). Catalysed by dihydroxy-acid dehydratase: ilvD.
10. (S)-3-Methyl-2-oxopentanoic acid <=> L-Isoleucine. Reaction R02199.

Reaction sequence 4 (genes listed for only part of it):
1. L-Glutamate <=> L-Glutamyl-tRNA(Glu). tRNA(Glu) + L-Glutamate + ATP <=> L-Glutamyl-tRNA(Glu) + Diphosphate + AMP (R05578, EC 6.1.1.17). Catalysed by glutamyl-tRNA synthetase: gltX (NLK61_23420).
2. L-Glutamyl-tRNA(Glu) <=> (S)-4-Amino-5-oxopentanoate. L-Glutamyl-tRNA(Glu) + NADPH + H+ <=> (S)-4-Amino-5-oxopentanoate + tRNA(Glu) + NADP+ (R04109, EC 1.2.1.70). Catalysed by glutamyl-tRNA reductase: hemA (NLK61_18030).
3. (S)-4-Amino-5-oxopentanoate <=> 5-Aminolevulinate. Reaction R02272.
4. 5-Aminolevulinate <=> Porphobilinogen. 2 5-Aminolevulinate <=> Porphobilinogen + 2 H2O (R00036, EC 4.2.1.24). Catalysed by porphobilinogen synthase: hemB (NLK61_00240), hemB (NLK61_14790).
5. Porphobilinogen <=> Hydroxymethylbilane. 4 Porphobilinogen + H2O <=> Hydroxymethylbilane + 4 Ammonia (R00084, EC 2.5.1.61). Catalysed by hydroxymethylbilane synthase: hemC (NLK61_14685).
6. Hydroxymethylbilane <=> Uroporphyrinogen III. Reaction R03165.
7. Uroporphyrinogen III <=> Coproporphyrinogen III. Uroporphyrinogen III <=> Coproporphyrinogen III + 4 CO2 (R03197, EC 4.1.1.37). Catalysed by uroporphyrinogen decarboxylase: hemE (NLK61_11235).
8. Coproporphyrinogen III <=> Protoporphyrinogen IX. Coproporphyrinogen III + Oxygen <=> Protoporphyrinogen IX + 2 CO2 + 2 H2O (R03220, EC 1.3.3.3). Catalysed by coproporphyrinogen III oxidase: hemF (NLK61_13155). Alternatively: Coproporphyrinogen III + 2 S-Adenosyl-L-methionine <=> Protoporphyrinogen IX + 2 CO2 + 2 L-Methionine + 2 5'-Deoxyadenosine (R06895, EC 1.3.98.3). Catalysed by oxygen-independent coproporphyrinogen III oxidase: hemN (NLK61_04635).
9. Protoporphyrinogen IX => Protoporphyrin. Protoporphyrinogen IX + 3 Acceptor <=> Protoporphyrin + 3 Reduced acceptor (R12605, EC 1.3.99.-). Catalysed by protoporphyrinogen IX oxidase: hemJ (NLK61_16600).
10. Protoporphyrin <=> Heme. Protoporphyrin + Fe2+ <=> Heme + 2 H+ (R00310, EC 4.98.1.1). Catalysed by protoporphyrin/coproporphyrin ferrochelatase: hemH (NLK61_18110).

Reaction sequence 5 (genes listed for only part of it):
1. Chorismate <=> 4-Hydroxybenzoate. Reaction R01302.
2. 4-Hydroxybenzoate + all-trans-Polyprenyl diphosphate <=> 4-Hydroxy-3-polyprenylbenzoate. all-trans-Polyprenyl diphosphate + 4-Hydroxybenzoate <=> 4-Hydroxy-3-polyprenylbenzoate + Diphosphate (R05000, EC 2.5.1.39). Catalysed by 4-hydroxybenzoate polyprenyltransferase: ubiA (NLK61_13835).
3. 4-Hydroxy-3-polyprenylbenzoate <=> 2-Polyprenylphenol. 2-Polyprenylphenol + CO2 <=> 4-Hydroxy-3-polyprenylbenzoate (R04985, EC 4.1.1.98). Catalysed by 4-hydroxy-3-polyprenylbenzoate decarboxylase: ubiD (NLK61_14840); flavin prenyltransferase: ubiX (NLK61_09825).
4. 2-Polyprenylphenol <=> 2-Polyprenyl-6-hydroxyphenol. Reaction R08768.
5. 2-Polyprenyl-6-hydroxyphenol <=> 2-Polyprenyl-6-methoxyphenol. 2-Polyprenyl-6-hydroxyphenol + S-Adenosyl-L-methionine <=> 2-Polyprenyl-6-methoxyphenol + S-Adenosyl-L-homocysteine (R08769, EC 2.1.1.222). Catalysed by 2-polyprenyl-6-hydroxyphenyl methylase / 3-demethylubiquinone-9 3-methyltransferase: ubiG (NLK61_22470).
6. 2-Polyprenyl-6-methoxyphenol <=> 2-Methoxy-6-all-trans-polyprenyl-1,4-benzoquinol. 2-Polyprenyl-6-methoxyphenol + Oxygen <=> 2-Methoxy-6-all-trans-polyprenyl-1,4-benzoquinol + H2O (R12658, EC 1.14.13.-). Catalysed by 2-octaprenyl-6-methoxyphenol hydroxylase: ubiH (NLK61_14920).
7. 2-Methoxy-6-all-trans-polyprenyl-1,4-benzoquinol <=> 5-Methoxy-2-methyl-3-(all-trans-polyprenyl)benzene-1,4-diol. S-Adenosyl-L-methionine + 2-Methoxy-6-all-trans-polyprenyl-1,4-benzoquinol <=> S-Adenosyl-L-homocysteine + 5-Methoxy-2-methyl-3-(all-trans-polyprenyl)benzene-1,4-diol (R09737, EC 2.1.1.201). Catalysed by demethylmenaquinone methyltransferase / 2-methoxy-6-polyprenyl-1,4-benzoquinol methylase: ubiE (NLK61_11385).
8. 5-Methoxy-2-methyl-3-(all-trans-polyprenyl)benzene-1,4-diol <=> 3-Demethylubiquinol. Reaction R12067.
9. 3-Demethylubiquinol <=> Ubiquinol. S-Adenosyl-L-methionine + 3-Demethylubiquinol <=> S-Adenosyl-L-homocysteine + Ubiquinol (R12657, EC 2.1.1.64). Catalysed by 2-polyprenyl-6-hydroxyphenyl methylase / 3-demethylubiquinone-9 3-methyltransferase: ubiG.

Reaction sequence 6 (genes listed for only part of it):
1. Phosphoenolpyruvate + D-Erythrose 4-phosphate <=> 2-Dehydro-3-deoxy-D-arabino-heptonate 7-phosphate. Phosphoenolpyruvate + D-Erythrose 4-phosphate + H2O <=> 2-Dehydro-3-deoxy-D-arabino-heptonate 7-phosphate + Orthophosphate (R01826, EC 2.5.1.54). Catalysed by 3-deoxy-7-phosphoheptulonate synthase: NLK61_24285.
2. 2-Dehydro-3-deoxy-D-arabino-heptonate 7-phosphate <=> 3-Dehydroquinate. 2-Dehydro-3-deoxy-D-arabino-heptonate 7-phosphate <=> 3-Dehydroquinate + Orthophosphate (R03083, EC 4.2.3.4). Catalysed by 3-dehydroquinate synthase: aroB (NLK61_11255).
3. 3-Dehydroquinate <=> 3-Dehydroshikimate. Reaction R03084.
4. 3-Dehydroshikimate <=> Shikimate. Shikimate + NADP+ <=> 3-Dehydroshikimate + NADPH + H+ (R02413, EC 1.1.1.25). Catalysed by shikimate dehydrogenase: aroE (NLK61_13150).
5. Shikimate <=> Shikimate 3-phosphate. ATP + Shikimate <=> ADP + Shikimate 3-phosphate (R02412, EC 2.7.1.71). Catalysed by shikimate kinase: aroK (NLK61_11260).
6. Shikimate 3-phosphate <=> 5-O-(1-Carboxyvinyl)-3-phosphoshikimate. Reaction R03460.
7. 5-O-(1-Carboxyvinyl)-3-phosphoshikimate <=> Chorismate. 5-O-(1-Carboxyvinyl)-3-phosphoshikimate <=> Chorismate + Orthophosphate (R01714, EC 4.2.3.5). Catalysed by chorismate synthase: aroC (NLK61_22295).

Reaction sequence 7 (genes listed for only part of it):
1. Chorismate <=> Anthranilate. Chorismate + Ammonia <=> Anthranilate + Pyruvate + H2O (R00985, EC 4.1.3.27). Catalysed by anthranilate synthase component I: trpE (NLK61_16545). Alternatively: Chorismate + L-Glutamine <=> Anthranilate + Pyruvate + L-Glutamate (R00986, EC 4.1.3.27). Catalysed by anthranilate synthase component I: trpE.
2. Anthranilate <=> N-(5-Phospho-D-ribosyl)anthranilate. Reaction R01073.
3. N-(5-Phospho-D-ribosyl)anthranilate <=> 1-(2-Carboxyphenylamino)-1-deoxy-D-ribulose 5-phosphate (R03509, EC 5.3.1.24). Catalysed by phosphoribosylanthranilate isomerase: NLK61_23520.
4. 1-(2-Carboxyphenylamino)-1-deoxy-D-ribulose 5-phosphate <=> Indoleglycerol phosphate. 1-(2-Carboxyphenylamino)-1-deoxy-D-ribulose 5-phosphate <=> Indoleglycerol phosphate + CO2 + H2O (R03508, EC 4.1.1.48). Catalysed by indole-3-glycerol phosphate synthase: trpC (NLK61_16560).
5. Indoleglycerol phosphate <=> L-Tryptophan. L-Serine + Indoleglycerol phosphate <=> L-Tryptophan + D-Glyceraldehyde 3-phosphate + H2O (R02722, EC 4.2.1.20). Catalysed by tryptophan synthase alpha chain: trpA (NLK61_13105).

Reaction sequence 8:
1. 3-Methyl-2-oxobutanoic acid + Acetyl-CoA <=> alpha-Isopropylmalate. alpha-Isopropylmalate + CoA <=> Acetyl-CoA + 3-Methyl-2-oxobutanoic acid + H2O (R01213, EC 2.3.3.13). Catalysed by 2-isopropylmalate synthase: leuA (NLK61_07850).
2. alpha-Isopropylmalate <=> (2R,3S)-3-Isopropylmalate. alpha-Isopropylmalate <=> 2-Isopropylmaleate + H2O (R03968, EC 4.2.1.33). Catalysed by 3-isopropylmalate/(R)-2-methylmalate dehydratase large subunit: leuC (NLK61_01165), leuC (NLK61_23480); 3-isopropylmalate/(R)-2-methylmalate dehydratase small subunit: leuD (NLK61_01160), leuD (NLK61_23485). Then: (2R,3S)-3-Isopropylmalate <=> 2-Isopropylmaleate + H2O (R04001, EC 4.2.1.33). Catalysed by 3-isopropylmalate/(R)-2-methylmalate dehydratase large subunit: leuC; 3-isopropylmalate/(R)-2-methylmalate dehydratase small subunit: leuD.
3. (2R,3S)-3-Isopropylmalate => 4-Methyl-2-oxopentanoate. (2R,3S)-3-Isopropylmalate + NAD+ <=> (2S)-2-Isopropyl-3-oxosuccinate + NADH + H+ (R04426, EC 1.1.1.85). Catalysed by 3-isopropylmalate dehydrogenase: leuB (NLK61_23495). Then: 4-Methyl-2-oxopentanoate + CO2 <=> (2S)-2-Isopropyl-3-oxosuccinate (R01652). Non-enzymatic.

Reaction sequence 9:
1. Chorismate <=> Prephenate (R01715, EC 5.4.99.5). Catalysed by chorismate mutase / prephenate dehydratase: pheA (NLK61_22495).
2. Prephenate <=> Phenylpyruvate. Prephenate <=> Phenylpyruvate + H2O + CO2 (R01373, EC 4.2.1.51). Catalysed by chorismate mutase / prephenate dehydratase: pheA.
3. Phenylpyruvate <=> L-Phenylalanine. L-Phenylalanine + 2-Oxoglutarate <=> Phenylpyruvate + L-Glutamate (R00694, EC 2.6.1.57, 2.6.1.9). Catalysed by histidinol-phosphate aminotransferase: hisC; aromatic-amino-acid transaminase: NLK61_23310.

Reaction sequence 10:
1. Dimethylallyl diphosphate + Isopentenyl diphosphate <=> Geranyl diphosphate. Dimethylallyl diphosphate + Isopentenyl diphosphate <=> Diphosphate + Geranyl diphosphate (R01658, EC 2.5.1.1). Catalysed by geranylgeranyl diphosphate synthase, type II: ispA (NLK61_17060).
2. Geranyl diphosphate + Isopentenyl diphosphate <=> trans,trans-Farnesyl diphosphate. Geranyl diphosphate + Isopentenyl diphosphate <=> Diphosphate + trans,trans-Farnesyl diphosphate (R02003, EC 2.5.1.10). Catalysed by geranylgeranyl diphosphate synthase, type II: ispA.
3. trans,trans-Farnesyl diphosphate + Isopentenyl diphosphate <=> Geranylgeranyl diphosphate. trans,trans-Farnesyl diphosphate + Isopentenyl diphosphate <=> Diphosphate + Geranylgeranyl diphosphate (R02061, EC 2.5.1.29). Catalysed by geranylgeranyl diphosphate synthase, type II: ispA.

Reaction sequence 11 (genes listed for only part of it):
1. D-Glucose 1-phosphate <=> dTDP-glucose. dTTP + D-Glucose 1-phosphate <=> Diphosphate + dTDP-glucose (R02328, EC 2.7.7.24). Catalysed by glucose-1-phosphate thymidylyltransferase: rfbA (NLK61_11940).
2. dTDP-glucose <=> dTDP-4-oxo-6-deoxy-D-glucose. dTDP-glucose <=> dTDP-4-oxo-6-deoxy-D-glucose + H2O (R06513, EC 4.2.1.46). Catalysed by dTDP-glucose 4,6-dehydratase: rfbB (NLK61_11935).
3. dTDP-4-oxo-6-deoxy-D-glucose <=> dTDP-4-dehydro-beta-L-rhamnose (R06514, EC 5.1.3.13). Catalysed by dTDP-4-dehydrorhamnose 3,5-epimerase: NLK61_21795.
4. dTDP-4-dehydro-beta-L-rhamnose <=> dTDP-L-rhamnose. Reaction R02777.

Reaction sequence 12 (genes listed for only part of it):
1. L-Glutamyl-tRNA(Glu) <=> (S)-4-Amino-5-oxopentanoate. Reaction R04109 (hemA), as in step 2 of reaction sequence 4.
2. (S)-4-Amino-5-oxopentanoate <=> 5-Aminolevulinate. Reaction R02272.
3. 5-Aminolevulinate <=> Porphobilinogen. Reaction R00036 (hemB), as in step 4 of reaction sequence 4.
4. Porphobilinogen <=> Hydroxymethylbilane. Reaction R00084 (hemC), as in step 5 of reaction sequence 4.
5. Hydroxymethylbilane <=> Uroporphyrinogen III. Reaction R03165.
6. Uroporphyrinogen III <=> Precorrin 2. 2 S-Adenosyl-L-methionine + Uroporphyrinogen III <=> 2 S-Adenosyl-L-homocysteine + Precorrin 2 (R03194, EC 2.1.1.107). Catalysed by uroporphyrin-III C-methyltransferase / precorrin-2 dehydrogenase / sirohydrochlorin ferrochelatase: cysG (NLK61_23790).
7. Precorrin 2 <=> Sirohydrochlorin. Precorrin 2 + NAD+ <=> Sirohydrochlorin + NADH + H+ (R03947, EC 1.3.1.76). Catalysed by uroporphyrin-III C-methyltransferase / precorrin-2 dehydrogenase / sirohydrochlorin ferrochelatase: cysG.
8. Sirohydrochlorin <=> Siroheme. Siroheme + 2 H+ <=> Fe2+ + Sirohydrochlorin (R02864, EC 4.99.1.4). Catalysed by uroporphyrin-III C-methyltransferase / precorrin-2 dehydrogenase / sirohydrochlorin ferrochelatase: cysG.

Reaction sequence 13 (genes listed for only part of it):
1. L-Aspartate <=> 4-Phospho-L-aspartate. Reaction R00480.
2. 4-Phospho-L-aspartate <=> L-Aspartate 4-semialdehyde. L-Aspartate 4-semialdehyde + Orthophosphate + NADP+ <=> 4-Phospho-L-aspartate + NADPH + H+ (R02291, EC 1.2.1.11). Catalysed by aspartate-semialdehyde dehydrogenase: asd (NLK61_23500).
3. L-Aspartate 4-semialdehyde <=> (2S,4S)-4-Hydroxy-2,3,4,5-tetrahydrodipicolinate. Reaction R10147.
4. (2S,4S)-4-Hydroxy-2,3,4,5-tetrahydrodipicolinate <=> 2,3,4,5-Tetrahydrodipicolinate. 2,3,4,5-Tetrahydrodipicolinate + NAD+ + H2O <=> (2S,4S)-4-Hydroxy-2,3,4,5-tetrahydrodipicolinate + NADH + H+ (R04198, EC 1.17.1.8). Catalysed by 4-hydroxy-tetrahydrodipicolinate reductase: dapB (NLK61_17445). Alternatively: 2,3,4,5-Tetrahydrodipicolinate + NADP+ + H2O <=> (2S,4S)-4-Hydroxy-2,3,4,5-tetrahydrodipicolinate + NADPH + H+ (R04199, EC 1.17.1.8). Catalysed by 4-hydroxy-tetrahydrodipicolinate reductase: dapB.
5. 2,3,4,5-Tetrahydrodipicolinate <=> LL-2,6-Diaminoheptanedioate. Reaction R07613.
6. LL-2,6-Diaminoheptanedioate <=> meso-2,6-Diaminoheptanedioate (R02735, EC 5.1.1.7). Catalysed by diaminopimelate epimerase: dapF (NLK61_01985).
7. meso-2,6-Diaminoheptanedioate <=> L-Lysine. meso-2,6-Diaminoheptanedioate <=> L-Lysine + CO2 (R00451, EC 4.1.1.20). Catalysed by diaminopimelate decarboxylase: lysA (NLK61_03240).

Reaction sequence 14 (genes listed for only part of it):
1. Acetyl-CoA + Oxaloacetate <=> Citrate. Citrate + CoA <=> Acetyl-CoA + H2O + Oxaloacetate (R00351, EC 2.3.3.1, 2.3.3.5). Catalysed by citrate synthase: gltA (NLK61_06040); 2-methylcitrate synthase: prpC (NLK61_05615).
2. Citrate <=> cis-Aconitate. Citrate <=> cis-Aconitate + H2O (R01325, EC 4.2.1.3). Catalysed by aconitate hydratase 2 / 2-methylisocitrate dehydratase: acnB (NLK61_22970); aconitate hydratase A / 2-methylisocitrate dehydratase: acnA (NLK61_04520).
3. cis-Aconitate <=> Isocitrate. Isocitrate <=> cis-Aconitate + H2O (R01900, EC 4.2.1.3). Catalysed by aconitate hydratase 2 / 2-methylisocitrate dehydratase: acnB; aconitate hydratase A / 2-methylisocitrate dehydratase: acnA.
4. Isocitrate <=> Glyoxylate. Isocitrate <=> Succinate + Glyoxylate (R00479, EC 4.1.3.1). Catalysed by isocitrate/methylisocitrate lyase: aceA (NLK61_03630).
5. Acetyl-CoA + Glyoxylate => (S)-Malate. Reaction R00472 or R00473 then R10612.
6. (S)-Malate <=> Oxaloacetate. Reaction R00342.

Reaction sequence 15 (genes listed for only part of it):
1. D-Glucose 1-phosphate <=> ADP-glucose. Reaction R00948.
2. ADP-glucose <=> Amylose. ADP-glucose + Amylose <=> ADP + Amylose (R02421, EC 2.4.1.21). Catalysed by starch synthase: glgA (NLK61_26070).
3. Amylose <=> Starch (R02110, EC 2.4.1.18). Catalysed by 1,4-alpha-glucan branching enzyme: glgB (NLK61_26035).
4. Starch <=> Maltodextrin. Starch + n H2O <=> (n+1) Maltodextrin (R11261, EC 3.2.1.68). Catalysed by isoamylase: glgX (NLK61_26045).
5. Maltodextrin <=> 1-alpha-D-[(1->4)-alpha-D-Glucosyl](n-1)-alpha-D-glucopyranoside. Reaction R01824.
6. 1-alpha-D-[(1->4)-alpha-D-Glucosyl](n-1)-alpha-D-glucopyranoside <=> alpha,alpha-Trehalose. 1-alpha-D-[(1->4)-alpha-D-Glucosyl](n-1)-alpha-D-glucopyranoside + H2O <=> alpha,alpha-Trehalose + Maltodextrin (R11256, EC 3.2.1.141). Catalysed by maltooligosyltrehalose trehalohydrolase: treZ (NLK61_26065).

Reaction sequence 16 (genes listed for only part of it):
1. L-Aspartate <=> 4-Phospho-L-aspartate. Reaction R00480.
2. 4-Phospho-L-aspartate <=> L-Aspartate 4-semialdehyde. Reaction R02291 (asd), as in step 2 of reaction sequence 13.
3. L-Aspartate 4-semialdehyde <=> L-Homoserine. Reaction R01773 or R01775.
4. L-Homoserine <=> O-Phospho-L-homoserine. ATP + L-Homoserine <=> ADP + O-Phospho-L-homoserine (R01771, EC 2.7.1.39). Catalysed by homoserine kinase type II: NLK61_12890.
5. O-Phospho-L-homoserine <=> L-Threonine. O-Phospho-L-homoserine + H2O <=> L-Threonine + Orthophosphate (R01466, EC 4.2.3.1). Catalysed by threonine synthase: thrC (NLK61_07670).

Reaction sequence 17 (genes listed for only part of it):
1. Ammonia <=> L-Glutamine. Reaction R00253.
2. L-Glutamine <=> Carbamoyl phosphate. 2 ATP + L-Glutamine + HCO3- + H2O <=> 2 ADP + Orthophosphate + L-Glutamate + Carbamoyl phosphate (R00575, EC 6.3.5.5). Catalysed by carbamoyl-phosphate synthase large subunit: carB (NLK61_17455); carbamoyl-phosphate synthase small subunit: carA (NLK61_17450).
3. Carbamoyl phosphate <=> L-Citrulline. Carbamoyl phosphate + L-Ornithine <=> Orthophosphate + L-Citrulline (R01398, EC 2.1.3.3). Catalysed by ornithine carbamoyltransferase: argF (NLK61_19300).
4. L-Citrulline <=> N-(L-Arginino)succinate. Reaction R01954.
5. N-(L-Arginino)succinate <=> L-Arginine. N-(L-Arginino)succinate <=> Fumarate + L-Arginine (R01086, EC 4.3.2.1). Catalysed by argininosuccinate lyase: argH (NLK61_14670).
6. L-Arginine <=> CO2 + Ammonia. Reaction R13308.

Further reactions:
  Acetyl-CoA <=> Acetoacetyl-CoA. 2 Acetyl-CoA <=> CoA + Acetoacetyl-CoA (R00238, EC 2.3.1.9). Catalysed by acetyl-CoA C-acetyltransferase: NLK61_28050.
  trans-Anhydromevalonate 5-phosphate <=> Isopentenyl phosphate. trans-Anhydromevalonate 5-phosphate <=> Isopentenyl phosphate + CO2 (R12895, EC 4.1.1.126). Catalysed by flavin prenyltransferase: ubiX.
  2-Phosphoglycolate <=> Glycolate. 2-Phosphoglycolate + H2O <=> Glycolate + Orthophosphate (R01334, EC 3.1.3.18). Catalysed by phosphoglycolate phosphatase: NLK61_16540.
  Glycolate + Oxygen <=> Glyoxylate + Hydrogen peroxide (R00475, EC 1.1.3.15). Catalysed by glycolate dehydrogenase FAD-linked subunit: glcD (NLK61_25215); glycolate dehydrogenase FAD-binding subunit: glcE (NLK61_25220); glycolate dehydrogenase iron-sulfur subunit: glcF (NLK61_25225).
  Hydrogen peroxide <=> Oxygen. 2 Hydrogen peroxide <=> Oxygen + 2 H2O (R00009, EC 1.11.1.6). Catalysed by catalase: katB (NLK61_09275), katE (NLK61_12920), NLK61_23250.
  Glycine <=> Ammonia. Glycine + Tetrahydrofolate + NAD+ <=> 5,10-Methylenetetrahydrofolate + Ammonia + CO2 + NADH + H+ (R01221, EC 1.4.1.27). Catalysed by glycine cleavage system P protein (glycine dehydrogenase): gcvP (NLK61_06935); dihydrolipoyl dehydrogenase: lpdA (NLK61_03210), lpdA (NLK61_06005); glycine cleavage system T protein (aminomethyltransferase): gcvT (NLK61_06945), gcvT (NLK61_14940); glycine cleavage system H protein: gcvH (NLK61_06930), gcvH (NLK61_14945).
  GTP <=> 2,5-Diamino-6-(5-phospho-D-ribosylamino)pyrimidin-4(3H)-one. GTP + 4 H2O <=> Formate + 2,5-Diamino-6-(5-phospho-D-ribosylamino)pyrimidin-4(3H)-one + 2 Orthophosphate (R00425, EC 3.5.4.25). Catalysed by GTP cyclohydrolase II: ribA (NLK61_17045); 3,4-dihydroxy 2-butanone 4-phosphate synthase / GTP cyclohydrolase II: ribBA (NLK61_01265), ribBA (NLK61_17020).
  2,5-Diamino-6-(5-phospho-D-ribosylamino)pyrimidin-4(3H)-one <=> 5-Amino-6-(5'-phosphoribosylamino)uracil. 2,5-Diamino-6-(5-phospho-D-ribosylamino)pyrimidin-4(3H)-one + H2O <=> 5-Amino-6-(5'-phosphoribosylamino)uracil + Ammonia (R03459, EC 3.5.4.26). Catalysed by diaminohydroxyphosphoribosylaminopyrimidine deaminase / 5-amino-6-(5-phosphoribosylamino)uracil reductase: ribD (NLK61_17010).
  5-Amino-6-(5'-phosphoribosylamino)uracil <=> 5-Amino-6-(5'-phospho-D-ribitylamino)uracil. 5-Amino-6-(5'-phospho-D-ribitylamino)uracil + NADP+ <=> 5-Amino-6-(5'-phosphoribosylamino)uracil + NADPH + H+ (R03458, EC 1.1.1.193). Catalysed by diaminohydroxyphosphoribosylaminopyrimidine deaminase / 5-amino-6-(5-phosphoribosylamino)uracil reductase: ribD.
  D-Ribulose 5-phosphate <=> L-3,4-Dihydroxybutan-2-one 4-phosphate. D-Ribulose 5-phosphate <=> L-3,4-Dihydroxybutan-2-one 4-phosphate + Formate (R07281, EC 4.1.99.12). Catalysed by 3,4-dihydroxy 2-butanone 4-phosphate synthase / GTP cyclohydrolase II: ribBA.
  Demethylmenaquinol <=> Menaquinol. Demethylmenaquinol + S-Adenosyl-L-methionine <=> Menaquinol + S-Adenosyl-L-homocysteine (R09736, EC 2.1.1.163). Catalysed by demethylmenaquinone methyltransferase / 2-methoxy-6-polyprenyl-1,4-benzoquinol methylase: ubiE.
  D-Mannose 6-phosphate <=> D-Mannose 1-phosphate (R01818, EC 5.4.2.8). Catalysed by phosphomannomutase / phosphoglucomutase: algC (NLK61_14105).
  D-Mannose 1-phosphate <=> GDP-mannose. GTP + D-Mannose 1-phosphate <=> Diphosphate + GDP-mannose (R00885, EC 2.7.7.13). Catalysed by mannose-1-phosphate guanylyltransferase: NLK61_08940.
  Indoleglycerol phosphate <=> Indole. Indoleglycerol phosphate <=> Indole + D-Glyceraldehyde 3-phosphate (R02340, EC 4.2.1.20). Catalysed by tryptophan synthase alpha chain: trpA.
  L-Methionine <=> S-Adenosyl-L-methionine. Orthophosphate + Diphosphate + S-Adenosyl-L-methionine <=> ATP + L-Methionine + H2O (R00177, EC 2.5.1.6). Catalysed by S-adenosylmethionine synthetase: metK (NLK61_15700).
  L-Lysine <=> 4-Chloro-L-lysine. L-Lysine + 2-Oxoglutarate + Oxygen + Cl- + H+ <=> 4-Chloro-L-lysine + Succinate + CO2 + H2O (R12407, EC 1.14.20.-). Catalysed by L-lysine 4-chlorinase: NLK61_00725.

The pathway described above: Biosynthesis of secondary metabolites - Pseudomonas fuscovaginae
KEGG pathway pfuv01110
Class: Pathway map
